Transport, Peroxisomal in Homo sapiens
Subsystem of MDA_MB_435_Zielinski_2017_core (PhysiCelldFBA/dfba_sbml_models), a genome-scale metabolic model of Homo sapiens. It holds 12 reactions.
The model file names no subsystems; reactions are grouped by the subsystem or pathway that their identifiers have in BiGG, VMH, KEGG or MetaCyc, so a group may be only a fragment of its pathway.

reaction | equation | compartment | EC | gene rule | PMID
ADPtx: ADP transporter, peroxisomal | ADP [cytosol] ⇌ ADP [peroxisome] | several | - | - | -
ATPtx: ATP transporter, peroxisomal | ATP [cytosol] ⇌ ATP [peroxisome] | several | - | - | -
CO2tp: CO2 peroxisomal transport | CO2 [cytosol] ⇌ CO2 [peroxisome] | several | - | - | -
COAtp: coenzyme A transport, peroxisomal | CoA [cytosol] ⇌ CoA [peroxisome] | several | - | - | -
FRDPtr: lipid, flip-flop intracellular transport | Farnesyl diphosphate [peroxisome] ⇌ Farnesyl diphosphate [endoplasmic reticulum] | several | - | - | -
H2Otp: H2O transport, peroxisomal | H2O [cytosol] ⇌ H2O [peroxisome] | several | - | - | -
HMGCOAtx: Hydroxymethylglutaryl-CoA reversible peroxisomal transport | Hydroxymethylglutaryl-CoA [cytosol] ⇌ Hydroxymethylglutaryl-CoA [peroxisome] | several | - | - | -
Htx: H transporter, peroxisome | H+ [cytosol] ⇌ H+ [peroxisome] | several | - | - | -
NADPHtxu: NADPH transporter, peroxisome | NADPH [cytosol] → NADPH [peroxisome] | several | - | - | -
NADPtxu: NADP transporter, peroxisome | NADP+ [peroxisome] → NADP+ [cytosol] | several | - | - | -
O2tp: O2  transport, peroxisomal | O2 [cytosol] ⇌ O2 [peroxisome] | several | - | - | -
PPItx: Diphosphate transporter, peroxisome | Diphosphate [cytosol] ⇌ Diphosphate [peroxisome] | several | - | - | -